1249655.3 (emmamglass/PATHGENN): Purine metabolism
Organism: Ehrlichia chaffeensis str. Saint Vincent
46 reactions and 33 genes.
The model file names no subsystems; reactions are grouped by the subsystem or pathway that their identifiers have in BiGG, VMH, KEGG or MetaCyc, so a group may be only a fragment of its pathway.
The model names genes by KEGG entries, such as ech:ECH_0322. These are probably homologs, not this organism's own genes.

- dGMP + ATP + H+ ⇌ dGDP + ADP in the cytosol. Dgmp Phosphotransferase (EC 2.7.4.12, 2.7.4.8), encoded by ech:ECH_0322.
- GDP + trdrd ⇌ H2O + dGDP + trdox in the cytosol. 2'-Deoxyguanosine 5'-diphosphate:oxidized-thioredoxin (EC 1.17.4.1), encoded by ech:ECH_0459 or ech:ECH_0766.
- ATP + dGDP ⇌ ADP + dGTP in the cytosol. Dgdp Phosphotransferase (EC 2.7.4.6), encoded by ech:ECH_1117.
- dGTP + H2O ⇌ Triphosphate + Deoxyguanosine + H+ in the cytosol. dGTP triphosphohydrolase (EC 3.1.5.1), encoded by ech:ECH_0688.
- ADP + trdrd ⇌ H2O + dADP + trdox in the cytosol. 2'-Deoxyadenosine 5'-diphosphate:oxidized-thioredoxin (EC 1.17.4.1), encoded by ech:ECH_0459 or ech:ECH_0766.
- dAMP + ATP + H+ ⇌ dADP + ADP in the cytosol. Atp:Damp Phosphotransferase (EC 2.7.4.11, 2.7.4.3), encoded by echa:ECHHL_0368.
- ATP + dADP ⇌ dATP + ADP in the cytosol. Dadp Phosphotransferase (EC 2.7.4.6), encoded by ech:ECH_1117.
- L-Aspartate + 5'-Phosphoribosyl-4-carboxy-5-aminoimidazole + ATP → SAICAR + ADP + Phosphate + 2 H+ in the cytosol. Phosphoribosylaminoimidazole-Succinocarboxamide Synthetase (EC 6.3.2.6), encoded by ech:ECH_0290.
- SAICAR ⇌ Fumarate + AICAR in the cytosol. 6-N-(1,2-Dicarboxyethyl)Amp Amp-Lyase (EC 4.3.2.2), encoded by echa:ECHHL_0755.
- Adenylosuccinate ⇌ AMP + Fumarate in the cytosol. 6-N-(1,2-dicarboxyethyl)AMP AMP-lyase (EC 4.3.2.2), encoded by echa:ECHHL_0755.
- AICAR + 10-Formyltetrahydrofolate ⇌ FAICAR + Tetrahydrofolate in the cytosol. 10-Formyltetrahydrofolate:5'-phosphoribosyl-5-amino-4- (EC 2.1.2.3), encoded by echv:ECHSTV_0100.
- 10-Formyltetrahydrofolate + GAR ⇌ H+ + Tetrahydrofolate + N-Formyl-GAR in the cytosol. Phosphoribosylglycinamide Formyltransferase (EC 2.1.2.2), encoded by ech:ECH_0370.
- H2O + ATP + L-Glutamine + N-Formyl-GAR → ADP + Phosphate + L-Glutamate + H+ + 5'-Phosphoribosylformylglycinamidine in the cytosol. Phosphoribosylformylglycinamidine Synthase (EC 6.3.5.3), encoded by tnr:Thena_1233.
- 5'-Phosphoribosylformylglycinamidine + ATP ⇌ AIR + ADP + Phosphate + H+ in the cytosol. Phosphoribosylformylglycinamidine Cyclo-Ligase (EC 6.3.3.1), encoded by kbs:EPA93_31380 or clt:CM240_2724 or ech:ECH_0342.
- ATP + H2CO3 + AIR → 5-phosphoribosyl-5-carboxyaminoimidazole + ADP + Phosphate + 2 H+ in the cytosol. 5-Amino-1-(5-Phospho-D-Ribosyl)Imidazole:Carbon-Dioxide Ligase (Adp-Forming) (EC 6.3.4.18), encoded by ech:ECH_1034.
- H+ + 5'-Phosphoribosyl-4-carboxy-5-aminoimidazole ⇌ CO2 + AIR in the cytosol. 1-(5-Phospho-D-ribosyl)-5-amino-4-imidazolecarboxylate carboxy-lyase (EC 4.1.1.21), no gene assigned.
- FAICAR → H2O + IMP in the cytosol. IMP 1,2-hydrolase (decyclizing) (EC 2.1.2.3, 3.5.4.10), encoded by echv:ECHSTV_0100.
- IMP + H2O ⇌ Inosine + Phosphate in the cytosol. 5'-AMP nucleotidase (EC 3.1.3.5, 3.1.3.99), encoded by ech:ECH_0791.
- GTP + L-Aspartate + IMP → Adenylosuccinate + Phosphate + GDP + 2 H+ in the cytosol. ADENYLOSUCCINATE-SYNTHASE-RXN (EC 6.3.4.4), encoded by ech:ECH_0461.
- H2O + NAD + IMP ⇌ NADH + H+ + XMP in the cytosol. IMP dehydrogenase (EC 1.1.1.205), encoded by echa:ECHHL_0189 or mru:mru_1208.
- XMP + H2O → Xanthosine + Phosphate in the cytosol. Xanthosine 5'-Phosphate Phosphohydrolase (EC 3.1.3.5), encoded by ech:ECH_0791.
- ATP + NH3 + XMP → PPi + AMP + 3 H+ + GMP in the cytosol. Gmp Synthetase (EC 6.3.4.1, 6.3.5.2), encoded by ech:ECH_0123.
- GMP + ATP + H+ ⇌ GDP + ADP in the cytosol. Guanylate Kinase (EC 2.7.4.8), encoded by ech:ECH_0322.
- H2O + GMP ⇌ Guanosine + Phosphate in the cytosol. 5'-AMP nucleotidase (EC 3.1.3.5), encoded by ech:ECH_0791.
- H2O + ATP + L-Glutamine + XMP → PPi + AMP + L-Glutamate + 3 H+ + GMP in the cytosol. GMP synthase (EC 6.3.5.2), encoded by ech:ECH_0123.
- ATP + AMP + H+ ⇌ 2 ADP in the cytosol. Adenylokinase (EC 2.7.4.3), encoded by echa:ECHHL_0368.
- H2O + L-Glutamine + PRPP → 5-Phosphoribosylamine + PPi + L-Glutamate + H+ in the cytosol. Glutamine Ribosylpyrophosphate 5-Phosphate Amidotransferase (EC 2.4.2.14), encoded by ech:ECH_0139.
- ATP + Glycine + 5-Phosphoribosylamine → ADP + Phosphate + H+ + GAR in the cytosol. Phosphoribosylglycinamide Synthetase (EC 6.3.4.13), encoded by ech:ECH_1006.
- ATP → cAMP + PPi + H+ in the cytosol. Adenylate Cyclase, Nucleus (EC 4.6.1.1), encoded by rhl:LPU83_pLPU83d0820 or lep:Lepto7376_4199.
- GTP → cGMP + PPi + H+ in the cytosol. Guanylate Cyclase, Nucleus (EC 4.6.1.1, 4.6.1.2), encoded by rhl:LPU83_pLPU83d0820 or lep:Lepto7376_4199.
- APS + PPi → Sulfate + ATP in the cytosol. Sulfate Adenylyltransferase (EC 2.7.7.4), encoded by cdq:BOQ54_18705 or talb:FTW19_00855 or star:G3545_22785 or rpe:RPE_1761.
- ATP + APS ⇌ 3-phosphoadenylylsulfate + ADP + H+ in the cytosol. Adenylylsulfate Kinase (EC 2.7.1.25), encoded by cdq:BOQ54_18705 or star:G3545_22785 or rpe:RPE_1761.
- H2O + AMP → Adenosine + Phosphate in the cytosol. 5'-Nucleotidase (EC 3.1.3.5), encoded by ech:ECH_0791.
- H2O + dGMP → Deoxyguanosine + Phosphate in the cytosol. 2'-Deoxyguanosine 5'-monophosphate phosphohydrolase (EC 3.1.3.5), encoded by ech:ECH_0791.
- H2O + dAMP → Deoxyadenosine + Phosphate in the cytosol. 2'-Deoxyadenosine 5'-monophosphate phosphohydrolase (EC 3.1.3.5), encoded by ech:ECH_0791.
- Guanosine 5'-triphosphate,3'-diphosphate + H2O → Guanosine 3',5'-bis(diphosphate) + Phosphate + H+ in the cytosol. Guanosine-5'-Triphosphate,3'-Diphosphate Pyrophosphatase (EC 3.6.1.11, 3.6.1.40), encoded by top:TOPB45_0837.
- H2O + ATP → ADP + Phosphate + H+ in the cytosol. 3.6.4.9-RXN (EC 3.6.1.15, 3.6.1.3, 3.6.1.5), encoded by ges:VT84_08615.
- ATP + APS → AppppA + Sulfate + H+ in the cytosol. APS:ATP adenylyltransferase (EC 2.7.7.53), encoded by mets:DK389_12320.
- ATP + ADP → Phosphate + H+ + AppppA in the cytosol. ADP:ATP adenylyltransferase (EC 2.7.7.53), encoded by mets:DK389_12320.
- IDP + ATP ⇌ ITP + ADP in the cytosol. ATP:IDP phosphotransferase (EC 2.7.4.6), encoded by ech:ECH_1117.
- →. ATP:ADP phosphatransferase, encoded by ech:ECH_1117. Closed in the default model.
- ATP + GDP ⇌ ADP + GTP in the cytosol. Gdp Phosphotransferase (EC 2.7.4.6), encoded by ech:ECH_1117.
- dIDP + ATP ⇌ dITP + ADP in the cytosol. Atp:Didp Phosphotransferase (EC 2.7.4.6), encoded by ech:ECH_1117.
- 5'-Phosphoribosyl-4-carboxy-5-aminoimidazole → 5-phosphoribosyl-5-carboxyaminoimidazole + H+ in the cytosol. 5-carboxyamino-1-(5-phospho-D-ribosyl)imidazole carboxymutase (EC 5.4.99.18), encoded by ech:ECH_0160.
- H2O + H+ + Guanine → XAN + NH3 in the cytosol. Guanine Deaminase (EC 3.5.4.3), encoded by rru:Rru_A0650.
- ATP + NH3 + alpha-D-Ribose 5-phosphate → ADP + Phosphate + H+ + 5-Phosphoribosylamine in the cytosol. Ribose-5-phosphate:ammonia ligase (ADP-forming) (EC 6.3.4.7), no gene assigned.

Genes: ech:ECH_0370, ech:ECH_0322, ech:ECH_0290, echa:ECHHL_0368, kbs:EPA93_31380, clt:CM240_2724, ech:ECH_0342, ech:ECH_0139, rhl:LPU83_pLPU83d0820, lep:Lepto7376_4199, cdq:BOQ54_18705, talb:FTW19_00855, star:G3545_22785, rpe:RPE_1761, ech:ECH_0791, top:TOPB45_0837, ges:VT84_08615, ech:ECH_0461, echa:ECHHL_0189, mru:mru_1208, ech:ECH_0688, ech:ECH_1006, ech:ECH_0459, ech:ECH_0766, mets:DK389_12320, ech:ECH_1117, echv:ECHSTV_0100, ech:ECH_0160, ech:ECH_0123, echa:ECHHL_0755, tnr:Thena_1233, rru:Rru_A0650, ech:ECH_1034